SRR9220310.asm1 (Gibbons-Lab/2021_microbiome_course_data): Carbohydrate Metabolism
Organism: an organism or community that the file does not name
10 reactions and 6 genes.
The model file names no subsystems; reactions are grouped by the subsystem or pathway that their identifiers have in BiGG, VMH, KEGG or MetaCyc, so a group may be only a fragment of its pathway.

1. 6-phospho-beta-galactosidase (6PGALSZ_1)
   H2O + Lactose-6-phosphate ⇌ D-Galactose 6-phosphate + Beta-D-Glucose  (cytosol)
   Genes: k141_9_5

2. ATP D-glucose 6-phosphotransferase (GLCBPP)
   ATP + Beta-D-Glucose → ADP + Beta D glucose 6 phosphate + H+  (cytosol)
   Genes: k141_80_44

3. Arbutin 6-phosphate glucohydrolase (AB6PGH_1)
   Arbutin 6-phosphate + H2O → Beta D glucose 6 phosphate + Hydroquinone  (cytosol)
   Genes: k141_9_5

4. Acetate CoA ligase AMP-forming (ACOAM)
   Acetate + ATP → Acetyl adenylate + Diphosphate  (cytosol)
   Genes: k141_82_2

5. Acetyl adenylate CoA ligase AMP-forming (AACLAM)
   Acetyl adenylate + CoA ⇌ Acetyl-CoA + AMP  (cytosol)
   Genes: k141_82_2

6. N-acetyl-D-mannosamine kinase (AMANK_1)
   N-Acetyl-D-mannosamine + ATP → N-Acetyl-D-mannosamine 6-phosphate + ADP + H+  (cytosol)
   Genes: k141_36_106

7. Hexokinase (D-glucose:ATP) (HEX1_1)
   ATP + D-Glucose → ADP + D-Glucose 6-phosphate + H+  (cytosol)
   Genes: k141_80_44

8. Tagatose-6-phosphate kinase (T6PK)
   ATP + D-Tagatose 6-phosphate → ADP + D-Tagatose 1,6-biphosphate + H+  (cytosol)
   Genes: k141_28_11

9. D-Ribitol-5-phosphate NAD 2-oxidoreductase (DR1ORx)
   D-ribitol 5-phosphate + NAD+ ⇌ H+ + NADH + D-Ribulose 5-phosphate  (cytosol)
   Genes: k141_83_7

10. D-Ribitol-5-phosphate NADP 2-oxidoreductase (DR1ORy)
   H+ + NADPH + D-Ribulose 5-phosphate → D-ribitol 5-phosphate + NADP+  (cytosol)
   Genes: k141_83_7